Pathway: Cysteine and methionine metabolism - Brevundimonas sp. SGAir0440
KEGG pathway brev00270
Organism: Brevundimonas sp. SGAir0440 (Prokaryotes > Bacteria > Alphaproteobacteria > Brevundimonas)
Derived from the reference map by orthology, which does not show that the pathway is active here.
Class: Metabolism > Amino acid metabolism

Cysteine and methionine are sulfur-containing amino acids. Cysteine is synthesized from serine through different pathways in different organism groups. In bacteria and plants, cysteine is converted from serine (via acetylserine) by transfer of hydrogen sulfide. In animals, methionine-derived homocysteine is used as sulfur source and its condensation product with serine (cystathionine) is converted to cysteine. Cysteine is metabolized to pyruvate in multiple routes. Methionine is an essential amino acid, which animals cannot synthesize. In bacteria and plants, methionine is synthesized from aspartate. S-Adenosylmethionine (SAM), synthesized from methionine and ATP, is a methyl group donor in many important transfer reactions including DNA methylation for regulation of gene expression. SAM may also be used to regenerate methionine in the methionine salvage pathway.

Methionine biosynthesis, aspartate => homoserine => methionine (module M00017, complete in this genome):
(1) L-Aspartate => 4-Phospho-L-aspartate. ATP + L-Aspartate <=> ADP + 4-Phospho-L-aspartate (R00480, EC 2.7.2.4). Catalysed by aspartate kinase: E7T10_00845.
(2) 4-Phospho-L-aspartate => L-Aspartate 4-semialdehyde. L-Aspartate 4-semialdehyde + Orthophosphate + NADP+ <=> 4-Phospho-L-aspartate + NADPH + H+ (R02291, EC 1.2.1.11). Catalysed by aspartate-semialdehyde dehydrogenase: E7T10_02630, E7T10_02955.
(3) L-Aspartate 4-semialdehyde <=> L-Homoserine. L-Homoserine + NAD+ <=> L-Aspartate 4-semialdehyde + NADH + H+ (R01773, EC 1.1.1.3). Catalysed by homoserine dehydrogenase: E7T10_14630. Alternatively: L-Homoserine + NADP+ <=> L-Aspartate 4-semialdehyde + NADPH + H+ (R01775, EC 1.1.1.3). Catalysed by homoserine dehydrogenase: E7T10_14630.
(4) L-Homoserine <=> O-Succinyl-L-homoserine. Succinyl-CoA + L-Homoserine <=> CoA + O-Succinyl-L-homoserine (R01777, EC 2.3.1.46). Catalysed by homoserine O-acetyltransferase/O-succinyltransferase: E7T10_14635.
(5) O-Succinyl-L-homoserine => L-Cystathionine. O-Succinyl-L-homoserine + L-Cysteine <=> L-Cystathionine + Succinate (R03260, EC 2.5.1.48). Catalysed by cystathionine gamma-synthase: metB (E7T10_14640).
(6) From the product of step 3: L-Homoserine => O-Phospho-L-homoserine. Reaction R01771. No gene is listed for this step.
(7) O-Phospho-L-homoserine => L-Cystathionine. Reaction R13363. No gene is listed for this step.
(8) L-Cystathionine => L-Homocysteine. L-Cystathionine + H2O <=> L-Homocysteine + Ammonia + Pyruvate (R01286, EC 4.4.1.13). Catalysed by cysteine-S-conjugate beta-lyase: metC (E7T10_09790).
(9) L-Homocysteine => L-Methionine. 5-Methyltetrahydrofolate + L-Homocysteine <=> Tetrahydrofolate + L-Methionine (R00946, EC 2.1.1.13). Catalysed by 5-methyltetrahydrofolate--homocysteine methyltransferase: metH (E7T10_08125), E7T10_08130. Alternatively: 5-Methyltetrahydropteroyltri-L-glutamate + L-Homocysteine <=> Tetrahydropteroyltri-L-glutamate + L-Methionine (R04405, EC 2.1.1.14). Catalysed by 5-methyltetrahydropteroyltriglutamate--homocysteine methyltransferase: E7T10_12925.

Methionine degradation (module M00035, complete in this genome):
(1) L-Methionine => S-Adenosyl-L-methionine. Orthophosphate + Diphosphate + S-Adenosyl-L-methionine <=> ATP + L-Methionine + H2O (R00177, EC 2.5.1.6). Catalysed by S-adenosylmethionine synthetase: E7T10_15605.
(2) S-Adenosyl-L-methionine => S-Adenosyl-L-homocysteine. S-Adenosyl-L-methionine + DNA cytosine <=> S-Adenosyl-L-homocysteine + 5-Methylcytosine in DNA (R04858, EC 2.1.1.37). Catalysed by DNA (cytosine-5)-methyltransferase 1: E7T10_00940, E7T10_04755.
(3) S-Adenosyl-L-homocysteine => L-Homocysteine. S-Adenosyl-L-homocysteine + H2O <=> Adenosine + L-Homocysteine (R00192, EC 3.13.2.1). Catalysed by adenosylhomocysteinase: E7T10_03490.
(4) L-Serine + L-Homocysteine => L-Cystathionine. L-Serine + L-Homocysteine <=> L-Cystathionine + H2O (R01290, EC 4.2.1.22). Catalysed by cystathionine beta-synthase: E7T10_07750.

Cysteine biosynthesis, serine => cysteine (module M00021, complete in this genome):
(1) L-Serine <=> O-Acetyl-L-serine. L-Serine + Acetyl-CoA <=> O-Acetyl-L-serine + CoA (R00586, EC 2.3.1.30). Catalysed by serine O-acetyltransferase: cysE (E7T10_07800).
(2) O-Acetyl-L-serine + Hydrogen sulfide => L-Cysteine. O-Acetyl-L-serine + Hydrogen sulfide <=> L-Cysteine + Acetate (R00897, EC 2.5.1.47). Catalysed by cysteine synthase: cysK (E7T10_05515), E7T10_06140.

Further reactions:
* 5'-Methylthioadenosine => 5-Methylthio-D-ribose. 5'-Methylthioadenosine + H2O <=> Adenine + 5-Methylthio-D-ribose (R01401, EC 3.2.2.9). Catalysed by adenosylhomocysteine nucleosidase: E7T10_12260.
* 5'-Methylthioadenosine => S-Methyl-5-thio-D-ribose 1-phosphate. 5'-Methylthioadenosine + Orthophosphate <=> Adenine + S-Methyl-5-thio-D-ribose 1-phosphate (R01402, EC 2.4.2.28). Catalysed by purine-nucleoside/S-methyl-5'-thioadenosine phosphorylase / adenosine deaminase: pgeF (E7T10_05940).
* S-Adenosyl-L-homocysteine => S-Ribosyl-L-homocysteine. S-Adenosyl-L-homocysteine + H2O <=> S-Ribosyl-L-homocysteine + Adenine (R00194, EC 3.2.2.9). Catalysed by adenosylhomocysteine nucleosidase: E7T10_12260.
* L-Cystathionine <=> L-Cysteine. L-Cystathionine + H2O <=> L-Cysteine + Ammonia + 2-Oxobutanoate (R01001, EC 4.4.1.1). Catalysed by cystathionine gamma-lyase: E7T10_07755.
* L-Homoserine => O-Acetyl-L-homoserine. Acetyl-CoA + L-Homoserine <=> CoA + O-Acetyl-L-homoserine (R01776, EC 2.3.1.31). Catalysed by homoserine O-acetyltransferase/O-succinyltransferase: E7T10_14635.
* O-Acetyl-L-homoserine => L-Homocysteine. O-Acetyl-L-homoserine + Thiosulfate + Thioredoxin + H+ <=> L-Homocysteine + Sulfite + Thioredoxin disulfide + Acetate (R02026). Catalysed by cystathionine gamma-synthase: metB.
* O-Acetyl-L-homoserine => L-Cystathionine. O-Acetyl-L-homoserine + L-Cysteine <=> L-Cystathionine + Acetate (R03217, EC 2.5.1.48). Catalysed by cystathionine gamma-synthase: metB.
* O-Succinyl-L-homoserine => 2-Oxobutanoate. O-Succinyl-L-homoserine + H2O <=> 2-Oxobutanoate + Succinate + Ammonia (R00999, EC 2.5.1.48). Catalysed by cystathionine gamma-synthase: metB.
* 2-Oxobutanoate <=> (S)-2-Aminobutanoate. (S)-2-Aminobutanoate + 2-Oxoglutarate <=> 2-Oxobutanoate + L-Glutamate (R10991, EC 2.6.1.42). Catalysed by branched-chain amino acid aminotransferase: E7T10_05985.
* (S)-2-Aminobutanoate => gamma-L-Glutamyl-L-2-aminobutyrate. ATP + L-Glutamate + (S)-2-Aminobutanoate <=> ADP + Orthophosphate + gamma-L-Glutamyl-L-2-aminobutyrate (R10993, EC 6.3.2.2). Catalysed by glutamate---cysteine ligase: E7T10_14320.
* gamma-L-Glutamyl-L-2-aminobutyrate => Ophthalmate. ATP + gamma-L-Glutamyl-L-2-aminobutyrate + Glycine <=> ADP + Orthophosphate + Ophthalmate (R10994, EC 6.3.2.3). Catalysed by glutathione synthase: gshB (E7T10_01245).
* O-Succinyl-L-homoserine => L-Homocysteine. O-Succinyl-L-homoserine + Hydrogen sulfide <=> L-Homocysteine + Succinate (R01288, EC 2.5.1.48). Catalysed by cystathionine gamma-synthase: metB.
* L-Cysteine <=> Pyruvate. L-Cysteine + H2O <=> Hydrogen sulfide + Pyruvate + Ammonia (R00782, EC 4.4.1.1, 4.4.1.13). Catalysed by cystathionine gamma-lyase: E7T10_07755; cysteine-S-conjugate beta-lyase: metC.
* 3-Sulfino-L-alanine => 3-Sulfinylpyruvate. 3-Sulfino-L-alanine + 2-Oxoglutarate <=> 3-Sulfinylpyruvate + L-Glutamate (R02619, EC 2.6.1.1). Catalysed by aspartate aminotransferase: E7T10_10385.
* Mercaptopyruvate => Pyruvate. Mercaptopyruvate + Thioredoxin <=> Hydrogen sulfide + Pyruvate + Thioredoxin disulfide (R03105, EC 2.8.1.2). Catalysed by thiosulfate/3-mercaptopyruvate sulfurtransferase: sseA (E7T10_09775).
* L-Cysteine <=> Mercaptopyruvate. L-Cysteine + 2-Oxoglutarate <=> Mercaptopyruvate + Glutamate (R00896, EC 2.6.1.1). Catalysed by aspartate aminotransferase: E7T10_10385.
* L-Cysteate <=> 3-Sulfopyruvate. L-Cysteate + 2-Oxoglutarate <=> 3-Sulfopyruvate + L-Glutamate (R02433, EC 2.6.1.1). Catalysed by aspartate aminotransferase: E7T10_10385.
* L-Cysteate => HSO3- + Pyruvate. L-Cysteate + H2O <=> Pyruvate + HSO3- + Ammonia (R07634, EC 4.4.1.25). Catalysed by L-cysteate sulfo-lyase: E7T10_15055.
* L-Cystine => Thiocysteine. L-Cystine + H2O <=> Pyruvate + Ammonia + Thiocysteine (R02408, EC 4.4.1.1, 4.4.1.13). Catalysed by cystathionine gamma-lyase: E7T10_07755; cysteine-S-conjugate beta-lyase: metC.
* O-Phospho-L-serine <=> 3-Phosphonooxypyruvate. O-Phospho-L-serine + 2-Oxoglutarate <=> 3-Phosphonooxypyruvate + L-Glutamate (R04173, EC 2.6.1.52). Catalysed by phosphoserine aminotransferase: E7T10_05725.
* 3-Phosphonooxypyruvate <=> 3-Phospho-D-glycerate. 3-Phospho-D-glycerate + NAD+ <=> 3-Phosphonooxypyruvate + NADH + H+ (R01513, EC 1.1.1.95). Catalysed by D-3-phosphoglycerate dehydrogenase / 2-oxoglutarate reductase: serA (E7T10_06830).
* O-Phospho-L-serine => L-Cysteine. O-Phospho-L-serine + Hydrogen sulfide <=> L-Cysteine + Orthophosphate (R07274, EC 2.5.1.47). Catalysed by cysteine synthase: cysK, E7T10_06140.
* L-Methionine S-oxide => L-Methionine. L-Methionine + Thioredoxin disulfide + H2O <=> L-Methionine S-oxide + Thioredoxin (R02025, EC 1.8.4.14). Catalysed by L-methionine (R)-S-oxide reductase: E7T10_13650.
* (2R)-3-Sulfolactate <=> 3-Sulfopyruvate. (2R)-3-Sulfolactate + NAD+ <=> 3-Sulfopyruvate + NADH + H+ (R07136, EC 1.1.1.37). Catalysed by malate dehydrogenase: mdh (E7T10_02645).
* D-Cysteate + H2O <=> Pyruvate + HSO3- + Ammonia (R13759). Catalysed by L-cysteate sulfo-lyase: E7T10_15055.

Compounds on the reference map, across all species:
S-Adenosyl-L-methionine; S-Adenosyl-L-homocysteine; Pyruvate; L-Alanine; L-Aspartate; Glutathione; Sulfate; L-Serine; L-Methionine; Sulfite; L-Cysteine; 2-Oxobutanoate; L-Homocysteine; 5'-Methylthioadenosine; 3-Phospho-D-glycerate; L-Homoserine; Hydrogen sulfide; Methanethiol; L-Aspartate 4-semialdehyde; L-Cystine; L-Cysteate; 3-Sulfino-L-alanine; D-Cysteine; Mercaptopyruvate; O-Acetyl-L-serine; O-Phospho-L-serine; O-Acetyl-L-homoserine; O-Phospho-L-homoserine; O-Succinyl-L-homoserine; S-Adenosylmethioninamine; 4-Methylthio-2-oxobutanoic acid; 1-Aminocyclopropane-1-carboxylate; L-Homocystine; Thiocysteine; Dehydroalanine; L-Cystathionine; (S)-2-Aminobutanoate; L-Methionine S-oxide; 4-Phospho-L-aspartate; 5-Methylthio-D-ribose; N-Formylmethionine; 3-Phosphonooxypyruvate; S-Inosyl-L-homocysteine; S-Ribosyl-L-homocysteine; S-Methyl-5-thio-D-ribose 1-phosphate; S-Methyl-5-thio-D-ribulose 1-phosphate; Nicotianamine; Aminoacyl-L-methionine; S-Glutathionyl-L-cysteine; 3-Sulfinylpyruvate; 3-Sulfopyruvate; 3-Mercaptolactate; S-Sulfo-L-cysteine; Ethylene; 3-(Methylthio)propanoate; Sulfur dioxide; 1-Deoxy-D-xylulose 5-phosphate; HSO3-; (S)-3-Sulfolactate; (2R)-3-Sulfolactate; 1,2-Dihydroxy-5-(methylthio)pent-1-en-3-one; 2,3-Diketo-5-methylthiopentyl-1-phosphate; 2-Hydroxy-3-keto-5-methylthiopentenyl-1-phosphate; N-Acyl-L-homoserine lactone; 5'-S-Methyl-5'-thioinosine; gamma-L-Glutamyl-L-2-aminobutyrate; Ophthalmate; S-Methyl-1-thio-D-xylulose 5-phosphate

Modules complete in this genome:
* Cysteine biosynthesis, serine => cysteine (M00021)
* Methionine degradation (M00035)
* Cysteine biosynthesis, homocysteine + serine => cysteine (M00338)
* Methionine biosynthesis, aspartate => homoserine => methionine (M00017)

Related pathways:
* Glycolysis / Gluconeogenesis; Alanine, aspartate and glutamate metabolism; Glycine, serine and threonine metabolism; Valine, leucine and isoleucine biosynthesis; Taurine and hypotaurine metabolism; Glutathione metabolism; Pyruvate metabolism; Propanoate metabolism; Pantothenate and CoA biosynthesis; Terpenoid backbone biosynthesis; Sulfur metabolism
